Pathway: Biosynthesis of amino acids - Spiroplasma chrysopicola
KEGG pathway scr01230
Organism: Spiroplasma chrysopicola (Prokaryotes > Bacteria > Mycoplasmatota > Spiroplasma)
The steps and any description are KEGG's general ones. This genome's genes are matched to them by orthology.
Class: Pathway map

[Glycolysis, core module involving three-carbon compounds (module M00002, complete in this genome)]
(1) Glycerone phosphate <=> D-Glyceraldehyde 3-phosphate. D-Glyceraldehyde 3-phosphate <=> Glycerone phosphate (R01015, EC 5.3.1.1). Catalysed by triosephosphate isomerase (TIM): tpiA (SCHRY_v1c01320).
(2) D-Glyceraldehyde 3-phosphate <=> 3-Phospho-D-glyceroyl phosphate. D-Glyceraldehyde 3-phosphate + Orthophosphate + NAD+ <=> 3-Phospho-D-glyceroyl phosphate + NADH + H+ (R01061, EC 1.2.1.12). Catalysed by glyceraldehyde 3-phosphate dehydrogenase (phosphorylating): gap (SCHRY_v1c01430).
(3) 3-Phospho-D-glyceroyl phosphate <=> 3-Phospho-D-glycerate. ATP + 3-Phospho-D-glycerate <=> ADP + 3-Phospho-D-glyceroyl phosphate (R01512, EC 2.7.2.3). Catalysed by phosphoglycerate kinase: pgk (SCHRY_v1c01250).
(4) 3-Phospho-D-glycerate <=> 2-Phospho-D-glycerate. 2-Phospho-D-glycerate <=> 3-Phospho-D-glycerate (R01518, EC 5.4.2.12). Catalysed by 2,3-bisphosphoglycerate-independent phosphoglycerate mutase: pgm (SCHRY_v1c02970).
(5) 2-Phospho-D-glycerate <=> Phosphoenolpyruvate. 2-Phospho-D-glycerate <=> Phosphoenolpyruvate + H2O (R00658, EC 4.2.1.11). Catalysed by enolase 1/2/3: eno (SCHRY_v1c07430).
(6) Phosphoenolpyruvate => Pyruvate. ATP + Pyruvate <=> ADP + Phosphoenolpyruvate (R00200, EC 2.7.1.40). Catalysed by pyruvate kinase: pyk (SCHRY_v1c06360).

[Pentose phosphate pathway, non-oxidative phase, fructose-6P => ribose-5P (module M00007, partly present)]
(1) D-Fructose 6-phosphate + D-Glyceraldehyde 3-phosphate <=> D-Erythrose 4-phosphate + D-Xylulose 5-phosphate (R01067, EC 2.2.1.1). Catalysed by transketolase: tkt (SCHRY_v1c05190).
(2) D-Erythrose 4-phosphate + D-Fructose 6-phosphate <=> Sedoheptulose 7-phosphate + D-Glyceraldehyde 3-phosphate. Reaction R08575. No gene is listed for this step.
(3) Sedoheptulose 7-phosphate + D-Glyceraldehyde 3-phosphate <=> D-Ribose 5-phosphate + D-Xylulose 5-phosphate (R01641, EC 2.2.1.1). Catalysed by transketolase: tkt.
(4) D-Xylulose 5-phosphate <=> D-Ribulose 5-phosphate. D-Ribulose 5-phosphate <=> D-Xylulose 5-phosphate (R01529, EC 5.1.3.1). Catalysed by ribulose-phosphate 3-epimerase: rpe (SCHRY_v1c07720).
(5) D-Ribulose 5-phosphate <=> D-Ribose 5-phosphate. D-Ribose 5-phosphate <=> D-Ribulose 5-phosphate (R01056, EC 5.3.1.6). Catalysed by ribose 5-phosphate isomerase B: rpiB (SCHRY_v1c01180).

[Formaldehyde assimilation, ribulose monophosphate pathway (module M00345, partly present)]
(1) D-Ribulose 5-phosphate + Formaldehyde <=> D-arabino-Hex-3-ulose 6-phosphate. Reaction R05338. No gene is listed for this step.
(2) D-arabino-Hex-3-ulose 6-phosphate <=> D-Fructose 6-phosphate. Reaction R05339. No gene is listed for this step.
(3) D-Fructose 6-phosphate <=> D-Fructose 1,6-bisphosphate. ATP + D-Fructose 6-phosphate <=> ADP + D-Fructose 1,6-bisphosphate (R00756, EC 2.7.1.11). Catalysed by 6-phosphofructokinase 1: pfkA (SCHRY_v1c06370).
(4) D-Fructose 1,6-bisphosphate <=> D-Glyceraldehyde 3-phosphate. D-Fructose 1,6-bisphosphate <=> Glycerone phosphate + D-Glyceraldehyde 3-phosphate (R01068, EC 4.1.2.13). Catalysed by fructose-bisphosphate aldolase, class II: fbaA (SCHRY_v1c10020).

[Further reactions]
- N-Succinyl-LL-2,6-diaminoheptanedioate => LL-2,6-Diaminoheptanedioate. N-Succinyl-LL-2,6-diaminoheptanedioate + H2O <=> Succinate + LL-2,6-Diaminoheptanedioate (R02734, EC 3.5.1.18). Catalysed by succinyl-diaminopimelate desuccinylase: ytjP (SCHRY_v1c03100).
- L-Cystathionine => L-Homocysteine. L-Cystathionine + H2O <=> L-Homocysteine + Ammonia + Pyruvate (R01286, EC 4.4.1.13). Catalysed by cysteine-S-conjugate beta-lyase: patB (SCHRY_v1c05390).
- L-Methionine => S-Adenosyl-L-methionine. Orthophosphate + Diphosphate + S-Adenosyl-L-methionine <=> ATP + L-Methionine + H2O (R00177, EC 2.5.1.6). Catalysed by S-adenosylmethionine synthetase: metK (SCHRY_v1c01040).
- S-Adenosyl-L-homocysteine => S-Ribosyl-L-homocysteine. S-Adenosyl-L-homocysteine + H2O <=> S-Ribosyl-L-homocysteine + Adenine (R00194, EC 3.2.2.9). Catalysed by adenosylhomocysteine nucleosidase: mtn (SCHRY_v1c05140).
- Carbamoyl phosphate + L-Ornithine => L-Citrulline. Carbamoyl phosphate + L-Ornithine <=> Orthophosphate + L-Citrulline (R01398, EC 2.1.3.3). Catalysed by ornithine carbamoyltransferase: arcB (SCHRY_v1c01720).
- D-Ribose 5-phosphate => 5-Phospho-alpha-D-ribose 1-diphosphate. ATP + D-Ribose 5-phosphate <=> AMP + 5-Phospho-alpha-D-ribose 1-diphosphate (R01049, EC 2.7.6.1). Catalysed by ribose-phosphate pyrophosphokinase: prs (SCHRY_v1c01200).
- L-Aspartate => L-Asparagine. ATP + L-Aspartate + Ammonia <=> AMP + Diphosphate + L-Asparagine (R00483, EC 6.3.1.1). Catalysed by aspartate--ammonia ligase: asnA (SCHRY_v1c00220).
- Glycine <=> L-Serine. 5,10-Methylenetetrahydrofolate + Glycine + H2O <=> Tetrahydrofolate + L-Serine (R00945, EC 2.1.2.1). Catalysed by glycine hydroxymethyltransferase: glyA (SCHRY_v1c09750).

[Modules complete in this genome]
- Glycolysis, core module involving three-carbon compounds (M00002)
- PRPP biosynthesis, ribose-5P => PRPP (M00005)
